BC07_30 (blhansen/GEM_method_review): Purine catabolism
Organism: an organism or community that the file does not name
3 reactions and 1 gene.
The model file names no subsystems; reactions are grouped by the subsystem or pathway that their identifiers have in BiGG, VMH, KEGG or MetaCyc, so a group may be only a fragment of its pathway.

reaction | equation | compartment | EC | gene rule | PMID
r0502: xanthine:NAD+ oxidoreductase Purine metabolism EC:1.17.1.4 | H2O + NAD(1-) + 9H-xanthine => H+ + NADH(2-) + 7,9-dihydro-1H-purine-2,6,8(3H)-trione | cytoplasm | - | HGNC:12805 | -
r0812: Mitochondrial Carrier (MC) TCDB:2.A.29.20.1 | AMP(2-) [peroxisome] + ATP(4-) [cytoplasm] <=> AMP(2-) [cytoplasm] + ATP(4-) [peroxisome] | several | - | - | -
r0853: Facilitated diffusion | ATP(4-) [cytoplasm] + phosphate [mitochondrion] => ATP(4-) [mitochondrion] + phosphate [cytoplasm] | several | - | - | -